One subsystem of KBase model GCF_000024365.1, a genome-scale metabolic model of Nakamurella multipartita DSM 44233: 9 reactions and 6 genes.
The model file names no subsystems; reactions are grouped by the subsystem or pathway that their identifiers have in BiGG, VMH, KEGG or MetaCyc, so a group may be only a fragment of its pathway.

1. D-ribulose 5-phosphate formate-lyase (L-3,4-dihydroxybutan-2-one 4-phosphate-forming), EC 4.1.99.12
   D-Ribulose5-phosphate => Formate + H+ + 3-4-dihydroxy-2-butanone4-phosphate  (cytosol)
   Genes: NAMU_RS20590

2. 5-amino-6-(D-ribitylamino)uracil butanedionetransferase, EC 2.5.1.78
   4--1-D-Ribitylamino-5-aminouracil + 3-4-dihydroxy-2-butanone4-phosphate <=> 2 H2O + Phosphate + H+ + 6-7-Dimethyl-8--1-D-ribityllumazine  (cytosol)
   Genes: NAMU_RS20585

3. 6,7-Dimethyl-8-(1-D-ribityl)lumazine:6,7-dimethyl-8-(1-D-ribityl)lumazine 2,3-butanediyltransferase, EC 2.5.1.9
   H+ + 2 6-7-Dimethyl-8--1-D-ribityllumazine => Riboflavin + 4--1-D-Ribitylamino-5-aminouracil  (cytosol)
   Genes: NAMU_RS20595

4. ATP:riboflavin 5'-phosphotransferase, EC 2.7.1.26
   ATP + Riboflavin <=> ADP + FMN + H+  (cytosol)
   Genes: NAMU_RS11005

5. ATP:FMN adenylyltransferase, EC 2.7.7.2
   ATP + FMN => PPi + FAD  (cytosol)
   Genes: NAMU_RS11005

6. GTP 7,8-8,9-dihydrolase (diphosphate-forming), EC 3.5.4.25
   3 H2O + GTP => PPi + Formate + 3 H+ + 2,5-Diamino-6-(5'-phosphoribosylamino)-4-pyrimidineone  (cytosol)
   Genes: NAMU_RS20590

7. 2,5-Diamino-6-hydroxy-4-(5-phosphoribosylamino)-pyrimidine 2-aminohydrolase, EC 3.5.4.26
   H2O + H+ + 2,5-Diamino-6-(5'-phosphoribosylamino)-4-pyrimidineone => NH3 + 5-Amino-6--5-phosphoribosylaminouracil  (cytosol)
   Genes: NAMU_RS01585 and NAMU_RS03740

8. 5-amino-6-(5-phosphoribitylamino)uracil:NADP+ 1'-oxidoreductase, EC 1.1.1.193
   NADP + 5-Amino-6--5-phosphoribitylaminouracil <=> NADPH + H+ + 5-Amino-6--5-phosphoribosylaminouracil  (cytosol)
   Genes: NAMU_RS01585 and NAMU_RS03740

9. pyrimidine phosphatase, EC 3.1.3.-, 3.1.3.104
   H2O + 5-Amino-6--5-phosphoribitylaminouracil => Phosphate + 4--1-D-Ribitylamino-5-aminouracil  (cytosol)

Genes: NAMU_RS20590, NAMU_RS11005, NAMU_RS20585, NAMU_RS20595, NAMU_RS01585, NAMU_RS03740

Subsystem: Riboflavin metabolism